sulfoquinovose degradation VI in an organism or community that the file does not name
Subsystem of ecoli_k12 (kshitijtandon/fisabio-gapseq-workshop), a genome-scale metabolic model of an organism or community that the file does not name. It holds 3 reactions and 4 genes.

1. sulfoquinovose isomerase, EC 5.3.1.31
   6-deoxy-6-sulfo-D-glucopyranose <=> 6-deoxy-6-sulfo-D-fructofuranose  (cytosol)
   Genes: NP_418316.4

2. sulfofructose kinase, EC 2.7.1.184
   ATP + 6-deoxy-6-sulfo-D-fructofuranose => H+ + ADP + 6-deoxy-1-O-phosphonato-6-sulfonato-D-fructofuranose  (cytosol)
   Genes: NP_418319.2

3. sulfofructosephosphate aldolase, EC 4.1.2.57
   6-deoxy-1-O-phosphonato-6-sulfonato-D-fructofuranose => Glycerone-phosphate + 2-Hydroxy-3-oxopropane-1-sulfonate  (cytosol)
   Genes: NP_416599.2 or NP_417606.1